Vitamin B2 metabolism in an organism or community that the file does not name
Subsystem of Mycoplasmoidaceae_MAG_04_testmultiplegenomes (TheMEMOLab/SalmonMicrobialGenomeAtlas_SMGA), a genome-scale metabolic model of an organism or community that the file does not name. It holds 3 reactions and 2 genes.

- ATP + GTP => AMP + Guanosine 3-diphosphate 5-triphosphate + H+ in the cytosol. GTP diphosphokinase (EC 2.7.6.5), encoded by Mycoplasmoidaceae_MAG_04__testmultiplegenomes.RAST.CDS.38.
- ATP + Riboflavin => ADP + FMN + H+ in the cytosol. Riboflavin Kinase (EC 2.7.1.26), encoded by Mycoplasmoidaceae_MAG_04__testmultiplegenomes.RAST.CDS.222.
- ATP + FMN + H+ => FAD + Diphosphate in the cytosol. FMN Adenylyltransferase (EC 2.7.7.2), encoded by Mycoplasmoidaceae_MAG_04__testmultiplegenomes.RAST.CDS.222.